A KEGG organism pathway
Organism: Brucella abortus bv. 1 9-941 (Prokaryotes > Bacteria > Alphaproteobacteria > Brucella)
Derived from the reference map by orthology, which does not show that the pathway is active here.

[Genes]
  ddlA (BruAb1_1273): DdlA, D-alanine--D-alanine ligase [K01921; EC 6.3.2.4]
  ddlB (BruAb1_1423): DdlB, D-alanine--D-alanine ligase [K01921; EC 6.3.2.4]
  alr (BruAb2_0310): Alr, alanine racemase [K01775; EC 5.1.1.1]
  murF (BruAb1_1430): MurF, UDP-N-acetylmuramoylalanyl-D-glutamyl-2,6-diaminopimelate--D-alanyl-D-alanyl ligase [K01929; EC 6.3.2.10]
  mraY (BruAb1_1429): MraY, phospho-N-acetylmuramoyl-pentapeptide-transferase [K01000; EC 2.7.8.13]
  murG (BruAb1_1426): MurG, UDP-N-acetylglucosamine--N-acetylmuramyl-(pentapeptide) pyrophosphoryl-undecaprenol N-acetylglucosamine transferase [K02563; EC 2.4.1.227]

Name of this pathway: Vancomycin resistance - Brucella abortus bv. 1 9-941
KEGG pathway bmb01502
Class: Human Diseases > Drug resistance: antimicrobial
